Path2Models BMID000000140667: Penicillin and cephalosporin biosynthesis
Organism: Desulfotomaculum acetoxidans (strain ATCC 49208 / DSM 771 / VKM B-1644)
1 reaction and 1 gene.
The model assigns no subsystems; reactions are grouped by the KEGG pathway of their KEGG reaction, so a group may be only a fragment of its pathway. Arrows are two-way because the pipeline did not curate directions.

- CoA + L-2-aminoadipate + penicillin <-> isopenicillin N(1-) + H2O + acyl-CoA in the intracellular. Acyl-CoA:isopenicillin N N-acyltransferase (EC 2.3.1.164), encoded by Dtox_2635.